Valine, leucine and isoleucine degradation - Rhizobium sp. C104
KEGG pathway rhic00280
Organism: Rhizobium sp. C104 (Prokaryotes > Bacteria > Alphaproteobacteria > Rhizobium)
The steps and any description are KEGG's general ones. This genome's genes are matched to them by orthology.
Only part of this genome's gene assignments is listed here.
Class: Metabolism > Amino acid metabolism

Reactions
* Enzyme N6-(dihydrolipoyl)lysine => Enzyme N6-(lipoyl)lysine. Enzyme N6-(dihydrolipoyl)lysine + NAD+ <=> Enzyme N6-(lipoyl)lysine + NADH + H+ (R07618, EC 1.8.1.4). Catalysed by dihydrolipoyl dehydrogenase: lpdA (MF410_08780), lpdA (MF410_20725), lpdA (MF410_34865).
* (R)-Methylmalonyl-CoA <=> Succinyl-CoA (R00833, EC 5.4.99.2). Catalysed by methylmalonyl-CoA mutase: scpA (MF410_23425).
* (S)-3-Hydroxyisobutyrate <=> (S)-Methylmalonate semialdehyde. (S)-3-Hydroxyisobutyrate + NAD+ <=> (S)-Methylmalonate semialdehyde + NADH + H+ (R05066, EC 1.1.1.31). Catalysed by 3-hydroxyisobutyrate dehydrogenase: mmsB (MF410_25160).
